Tetracycline biosynthesis in Streptococcus suis SS12
Subsystem of Path2Models BMID000000142296, a genome-scale metabolic model of Streptococcus suis SS12. It holds 1 reaction and 4 genes.
The model assigns no subsystems; reactions are grouped by the KEGG pathway of their KEGG reaction, so a group may be only a fragment of its pathway. Arrows are two-way because the pipeline did not curate directions.

1. Acetyl-CoA:carbon-dioxide ligase (ADP-forming) (MNXR358_i), EC 6.4.1.2
   H(+) + malonyl-CoA(5-) + ADP + phosphate ⇌ acetyl-CoA(4-) + ATP + bicarbonate  (intracellular)
   Genes: SSU12_1734 or SSU12_1735 or SSU12_1736 or SSU12_1738